A KEGG organism pathway
Organism: Staphylococcus delphini (Prokaryotes > Bacteria > Bacilli > Staphylococcus) (part 2 of 2)
Projected from a reference pathway through KEGG orthologs, so not all of it need apply to this organism.

Reaction sequence 13 (genes listed for only part of it)
Step 1: L-Glutamate => L-Glutamyl-tRNA(Glu). tRNA(Glu) + L-Glutamate + ATP <=> L-Glutamyl-tRNA(Glu) + Diphosphate + AMP (R05578, EC 6.1.1.24). Catalysed by nondiscriminating glutamyl-tRNA synthetase: gltX (NCTC12225_02465).
Step 2: L-Glutamyl-tRNA(Glu) => (S)-4-Amino-5-oxopentanoate. Reaction R04109 (hemA), as in step 1 of reaction sequence 3.
Step 3: (S)-4-Amino-5-oxopentanoate => 5-Aminolevulinate. Reaction R02272 (hemL2, hemL1), as in step 2 of reaction sequence 3.
Step 4: 5-Aminolevulinate => Porphobilinogen. Reaction R00036 (hemB), as in step 3 of reaction sequence 3.
Step 5: Porphobilinogen => Hydroxymethylbilane. Reaction R00084 (hemC), as in step 4 of reaction sequence 3.
Step 6: Hydroxymethylbilane => Uroporphyrinogen III. Reaction R03165 (hemD), as in step 5 of reaction sequence 3.
Step 7: Uroporphyrinogen III => Coproporphyrinogen III. Reaction R03197 (hemE), as in step 6 of reaction sequence 3.
Step 8: Coproporphyrinogen III => Protoporphyrinogen IX. Reaction R03220 or R06895. No gene is listed for this step.
Step 9: Protoporphyrinogen IX => Protoporphyrin. Protoporphyrinogen IX + 3 Oxygen <=> Protoporphyrin + 3 Hydrogen peroxide (R03222, EC 1.3.3.4). Catalysed by protoporphyrinogen/coproporphyrinogen III oxidase: hemG.
Step 10: Protoporphyrin => Heme. Protoporphyrin + Fe2+ <=> Heme + 2 H+ (R00310, EC 4.98.1.1). Catalysed by protoporphyrin/coproporphyrin ferrochelatase: hemH.

Reaction sequence 14 (genes listed for only part of it)
Step 1: Malonyl-[acyl-carrier protein] => Malonyl-[acp] methyl ester. Reaction R09543. No gene is listed for this step.
Step 2: Malonyl-[acp] methyl ester => 3-Ketoglutaryl-[acp] methyl ester. Malonyl-[acp] methyl ester + Malonyl-[acyl-carrier protein] <=> 3-Ketoglutaryl-[acp] methyl ester + CO2 + Acyl-carrier protein (R10115, EC 2.3.1.179). Catalysed by 3-oxoacyl-[acyl-carrier-protein] synthase II: fabF (NCTC12225_02084).
Step 3: 3-Ketoglutaryl-[acp] methyl ester => 3-Hydroxyglutaryl-[acp] methyl ester. 3-Ketoglutaryl-[acp] methyl ester + NADPH + H+ <=> 3-Hydroxyglutaryl-[acp] methyl ester + NADP+ (R10116, EC 1.1.1.100). Catalysed by 3-oxoacyl-[acyl-carrier protein] reductase: fabG_1 (NCTC12225_01725), fabG_2 (NCTC12225_01801).
Step 4: 3-Hydroxyglutaryl-[acp] methyl ester => Enoylglutaryl-[acp] methyl ester. 3-Hydroxyglutaryl-[acp] methyl ester <=> Enoylglutaryl-[acp] methyl ester + H2O (R10117, EC 4.2.1.59). Catalysed by 3-hydroxyacyl-[acyl-carrier-protein] dehydratase: fabZ (NCTC12225_00796).
Step 5: Enoylglutaryl-[acp] methyl ester => Glutaryl-[acp] methyl ester. Enoylglutaryl-[acp] methyl ester + NADPH + H+ <=> Glutaryl-[acp] methyl ester + NADP+ (R10118, EC 1.3.1.10). Catalysed by enoyl-[acyl-carrier protein] reductase I: fabI (NCTC12225_02061).
Step 6: Glutaryl-[acp] methyl ester => 3-Ketopimeloyl-[acp] methyl ester. Glutaryl-[acp] methyl ester + Malonyl-[acyl-carrier protein] <=> 3-Ketopimeloyl-[acp] methyl ester + CO2 + Acyl-carrier protein (R10119, EC 2.3.1.179). Catalysed by 3-oxoacyl-[acyl-carrier-protein] synthase II: fabF.
Step 7: 3-Ketopimeloyl-[acp] methyl ester => 3-Hydroxypimeloyl-[acp] methyl ester. 3-Ketopimeloyl-[acp] methyl ester + NADPH + H+ <=> 3-Hydroxypimeloyl-[acp] methyl ester + NADP+ (R10120, EC 1.1.1.100). Catalysed by 3-oxoacyl-[acyl-carrier protein] reductase: fabG_1, fabG_2.
Step 8: 3-Hydroxypimeloyl-[acp] methyl ester => Enoylpimeloyl-[acp] methyl ester. 3-Hydroxypimeloyl-[acp] methyl ester <=> Enoylpimeloyl-[acp] methyl ester + H2O (R10121, EC 4.2.1.59). Catalysed by 3-hydroxyacyl-[acyl-carrier-protein] dehydratase: fabZ.
Step 9: Enoylpimeloyl-[acp] methyl ester => Pimeloyl-[acyl-carrier protein] methyl ester. Enoylpimeloyl-[acp] methyl ester + NADPH + H+ <=> Pimeloyl-[acyl-carrier protein] methyl ester + NADP+ (R10122, EC 1.3.1.10). Catalysed by enoyl-[acyl-carrier protein] reductase I: fabI.
Step 10: Pimeloyl-[acyl-carrier protein] methyl ester => Pimeloyl-[acyl-carrier protein]. Reaction R09725. No gene is listed for this step.

Reaction sequence 15 (genes listed for only part of it)
Step 1: Sulfur-carrier protein => Adenylyl-[sulfur-carrier protein]. Sulfur-carrier protein + ATP <=> Adenylyl-[sulfur-carrier protein] + Diphosphate (R07459, EC 2.7.7.73). Catalysed by sulfur carrier protein ThiS adenylyltransferase: moeB_2 (NCTC12225_02297).
Step 2: Adenylyl-[sulfur-carrier protein] => Thiocarboxy-[sulfur-carrier protein]. [Enzyme]-S-sulfanylcysteine + Adenylyl-[sulfur-carrier protein] + Reduced acceptor <=> AMP + Thiocarboxy-[sulfur-carrier protein] + [Enzyme]-cysteine + Acceptor (R07461, EC 2.8.1.4). Catalysed by tRNA uracil 4-sulfurtransferase: thiI (NCTC12225_01295).
Step 3: New starting compound: Glycine => Iminoglycine. Glycine + Oxygen <=> Iminoglycine + Hydrogen peroxide (R07463, EC 1.4.3.19). Catalysed by glycine oxidase: thiO (NCTC12225_02652).
Step 4: 1-Deoxy-D-xylulose 5-phosphate + Iminoglycine + Thiocarboxy-[sulfur-carrier protein] => 2-[(2R,5Z)-2-Carboxy-4-methylthiazol-5(2H)-ylidene]ethyl phosphate. 1-Deoxy-D-xylulose 5-phosphate + Iminoglycine + Thiocarboxy-[sulfur-carrier protein] <=> 2-[(2R,5Z)-2-Carboxy-4-methylthiazol-5(2H)-ylidene]ethyl phosphate + Sulfur-carrier protein + 2 H2O (R10247, EC 2.8.1.10). Catalysed by thiazole synthase: thiG (NCTC12225_02298).
Step 5: 2-[(2R,5Z)-2-Carboxy-4-methylthiazol-5(2H)-ylidene]ethyl phosphate <=> 2-(2-Carboxy-4-methylthiazol-5-yl)ethyl phosphate (R09977, EC 5.3.99.10). Catalysed by thiazole tautomerase (transcriptional regulator TenI): tenI (NCTC12225_02300).
Step 6: New starting compound: Aminoimidazole ribotide => 4-Amino-2-methyl-5-(phosphooxymethyl)pyrimidine. Aminoimidazole ribotide + S-Adenosyl-L-methionine <=> 4-Amino-2-methyl-5-(phosphooxymethyl)pyrimidine + 5'-Deoxyadenosine + L-Methionine + Formate + CO (R03472, EC 4.1.99.17). Catalysed by phosphomethylpyrimidine synthase: thiC (NCTC12225_00277).
Step 7: 4-Amino-2-methyl-5-(phosphooxymethyl)pyrimidine => 4-Amino-5-hydroxymethyl-2-methylpyrimidine diphosphate. ATP + 4-Amino-2-methyl-5-(phosphooxymethyl)pyrimidine <=> ADP + 4-Amino-5-hydroxymethyl-2-methylpyrimidine diphosphate (R04509, EC 2.7.4.7). Catalysed by hydroxymethylpyrimidine/phosphomethylpyrimidine kinase: thiD (NCTC12225_00801).
Step 8: 4-Amino-5-hydroxymethyl-2-methylpyrimidine diphosphate + 2-(2-Carboxy-4-methylthiazol-5-yl)ethyl phosphate => Thiamin monophosphate. 4-Amino-5-hydroxymethyl-2-methylpyrimidine diphosphate + 2-(2-Carboxy-4-methylthiazol-5-yl)ethyl phosphate <=> Thiamin monophosphate + Diphosphate + CO2 (R10712, EC 2.5.1.3). Catalysed by thiamine-phosphate pyrophosphorylase: thiE (NCTC12225_00803).
Step 9: Thiamin monophosphate => Thiamin diphosphate. Reaction R00617. No gene is listed for this step.

Reaction sequence 16 (genes listed for only part of it)
Step 1: L-Glutamyl-tRNA(Glu) => (S)-4-Amino-5-oxopentanoate. Reaction R04109 (hemA), as in step 1 of reaction sequence 3.
Step 2: (S)-4-Amino-5-oxopentanoate => 5-Aminolevulinate. Reaction R02272 (hemL2, hemL1), as in step 2 of reaction sequence 3.
Step 3: 5-Aminolevulinate => Porphobilinogen. Reaction R00036 (hemB), as in step 3 of reaction sequence 3.
Step 4: Porphobilinogen => Hydroxymethylbilane. Reaction R00084 (hemC), as in step 4 of reaction sequence 3.
Step 5: Hydroxymethylbilane => Uroporphyrinogen III. Reaction R03165 (hemD), as in step 5 of reaction sequence 3.
Step 6: Uroporphyrinogen III => Precorrin 2. 2 S-Adenosyl-L-methionine + Uroporphyrinogen III <=> 2 S-Adenosyl-L-homocysteine + Precorrin 2 (R03194, EC 2.1.1.107). Catalysed by uroporphyrin-III C-methyltransferase: cobA (NCTC12225_00466).
Step 7: Precorrin 2 => Sirohydrochlorin. Precorrin 2 + NAD+ <=> Sirohydrochlorin + NADH + H+ (R03947, EC 1.3.1.76). Catalysed by precorrin-2 dehydrogenase: sirC_1 (NCTC12225_00463).
Step 8: Sirohydrochlorin => Siroheme. Reaction R02864. No gene is listed for this step.

Reaction sequence 17
Step 1: L-Glutamine => Carbamoyl phosphate. 2 ATP + L-Glutamine + HCO3- + H2O <=> 2 ADP + Orthophosphate + L-Glutamate + Carbamoyl phosphate (R00575, EC 6.3.5.5). Catalysed by carbamoyl-phosphate synthase large subunit: carB (NCTC12225_01841); carbamoyl-phosphate synthase small subunit: carA (NCTC12225_01842).
Step 2: Carbamoyl phosphate => N-Carbamoyl-L-aspartate. Carbamoyl phosphate + L-Aspartate <=> Orthophosphate + N-Carbamoyl-L-aspartate (R01397, EC 2.1.3.2). Catalysed by aspartate carbamoyltransferase catalytic subunit: pyrB (NCTC12225_01844).
Step 3: N-Carbamoyl-L-aspartate => (S)-Dihydroorotate. (S)-Dihydroorotate + H2O <=> N-Carbamoyl-L-aspartate (R01993, EC 3.5.2.3). Catalysed by dihydroorotase: pyrC (NCTC12225_01843).
Step 4: (S)-Dihydroorotate => Orotate. (S)-Dihydroorotate + NAD+ <=> Orotate + H+ + NADH (R01869, EC 1.3.1.14). Catalysed by dihydroorotate dehydrogenase electron transfer subunit: pyrK (NCTC12225_01840); dihydroorotate dehydrogenase (NAD+) catalytic subunit: pyrD (NCTC12225_01839).
Step 5: Orotate + 5-Phospho-alpha-D-ribose 1-diphosphate => Orotidine 5'-phosphate. Orotidine 5'-phosphate + Diphosphate <=> Orotate + 5-Phospho-alpha-D-ribose 1-diphosphate (R01870, EC 2.4.2.10). Catalysed by orotate phosphoribosyltransferase: pyrE (NCTC12225_01837).
Step 6: Orotidine 5'-phosphate => UMP. Orotidine 5'-phosphate <=> UMP + CO2 (R00965, EC 4.1.1.23). Catalysed by orotidine-5'-phosphate decarboxylase: pyrF (NCTC12225_01838).

Further reactions
Sirohydrochlorin => Cobalt-sirohydrochlorin. Sirohydrochlorin + Cobalt ion <=> Cobalt-sirohydrochlorin + 2 H+ (R05807, EC 4.99.1.3). Catalysed by sirohydrochlorin cobaltochelatase: nirR (NCTC12225_00462).
2-Methoxy-6-all-trans-polyprenyl-1,4-benzoquinol => 5-Methoxy-2-methyl-3-(all-trans-polyprenyl)benzene-1,4-diol. S-Adenosyl-L-methionine + 2-Methoxy-6-all-trans-polyprenyl-1,4-benzoquinol <=> S-Adenosyl-L-homocysteine + 5-Methoxy-2-methyl-3-(all-trans-polyprenyl)benzene-1,4-diol (R09737, EC 2.1.1.201). Catalysed by demethylmenaquinone methyltransferase / 2-methoxy-6-polyprenyl-1,4-benzoquinol methylase: ubiE.
Nicotinate D-ribonucleotide => Deamino-NAD+. ATP + Nicotinate D-ribonucleotide <=> Diphosphate + Deamino-NAD+ (R03005, EC 2.7.7.18). Catalysed by nicotinate-nucleotide adenylyltransferase: nadD (NCTC12225_01413).
Deamino-NAD+ => NAD+. ATP + Deamino-NAD+ + Ammonia <=> AMP + Diphosphate + NAD+ (R00189, EC 6.3.1.5). Catalysed by NAD+ synthase: nadE (NCTC12225_00899).
D-Fructose 6-phosphate => D-Mannose 6-phosphate. D-Mannose 6-phosphate <=> D-Fructose 6-phosphate (R00772, EC 5.3.1.8). Catalysed by mannose-6-phosphate isomerase: manA (NCTC12225_00746).
D-Glucose 1-phosphate => UDP-glucose. UTP + D-Glucose 1-phosphate <=> Diphosphate + UDP-glucose (R00289, EC 2.7.7.9). Catalysed by UTP--glucose-1-phosphate uridylyltransferase: galU (NCTC12225_00266).
Thiamin monophosphate => Thiamine. Thiamin monophosphate + H2O <=> Thiamine + Orthophosphate (R02135, EC 3.1.3.1). Catalysed by alkaline phosphatase: phoB.
Thiamine => Thiamin diphosphate. ATP + Thiamine <=> AMP + Thiamin diphosphate (R00619, EC 2.7.6.2). Catalysed by thiamine pyrophosphokinase: thiN (NCTC12225_01811).
Pimelate => Pimeloyl-CoA. ATP + Pimelate + CoA <=> AMP + Diphosphate + Pimeloyl-CoA (R03209, EC 6.2.1.14). Catalysed by 6-carboxyhexanoate--CoA ligase: bioW (NCTC12225_00148).
3-Aminopropanal => beta-Alanine. 3-Aminopropanal + NAD+ + H2O <=> beta-Alanine + NADH + H+ (R00904, EC 1.2.1.3). Catalysed by aldehyde dehydrogenase (NAD+): aldA1 (NCTC12225_00457), NCTC12225_00773.
8-Amino-7-(carboxyamino)nonanoate => Dethiobiotin. 8-Amino-7-(carboxyamino)nonanoate + ATP <=> Dethiobiotin + ADP + Orthophosphate (R12934, EC 6.3.3.3). Catalysed by dethiobiotin synthetase: bioD.
[Lipoyl-carrier protein E2]-N6-octanoyl-L-lysine => Enzyme N6-(dihydrolipoyl)lysine. [Lipoyl-carrier protein E2]-N6-octanoyl-L-lysine + [Fe-S] cluster scaffold protein carrying a [4Fe-4S]2+ cluster + 2 S-Adenosyl-L-methionine + 2 Reduced [2Fe-2S] ferredoxin + 8 H+ <=> Enzyme N6-(dihydrolipoyl)lysine + [Fe-S] cluster scaffold protein + 2 Hydrogen sulfide + 4 Fe2+ + 2 L-Methionine + 2 5'-Deoxyadenosine + 2 Oxidized [2Fe-2S] ferredoxin (R12423, EC 2.8.1.8). Catalysed by lipoyl synthase: lipA_2.
D-Ribose 5-phosphate + D-Glyceraldehyde 3-phosphate + L-Glutamine => Pyridoxal phosphate. D-Ribose 5-phosphate + D-Glyceraldehyde 3-phosphate + L-Glutamine <=> Pyridoxal phosphate + L-Glutamate + 3 H2O + Orthophosphate (R10089, EC 4.3.3.6). Catalysed by pyridoxal 5'-phosphate synthase pdxS subunit: pdxS (NCTC12225_02477); pyridoxal 5'-phosphate synthase pdxT subunit: pdxT (NCTC12225_02476).
Chorismate => 4-Amino-4-deoxychorismate. Chorismate + L-Glutamine <=> 4-Amino-4-deoxychorismate + L-Glutamate (R01716, EC 2.6.1.85). Catalysed by para-aminobenzoate synthetase component II: pabA (NCTC12225_02253); para-aminobenzoate synthetase component I: pabB (NCTC12225_02252).
4-Amino-4-deoxychorismate => 4-Aminobenzoate. 4-Amino-4-deoxychorismate <=> 4-Aminobenzoate + Pyruvate (R05553, EC 4.1.3.38). Catalysed by 4-amino-4-deoxychorismate lyase: NCTC12225_02250.
Heme => Heme O. Heme + H2O + trans,trans-Farnesyl diphosphate <=> Heme O + Diphosphate (R07411, EC 2.5.1.141). Catalysed by heme o synthase: ctaB (NCTC12225_01914).
Heme O => Heme A. Heme O + H2O + 2 Acceptor <=> Heme A + 2 Reduced acceptor (R07412, EC 1.17.99.9). Catalysed by heme a synthase: ctaA (NCTC12225_01915).
GTP => 7,8-Dihydroneopterin 3'-triphosphate. GTP + H2O <=> 7,8-Dihydroneopterin 3'-triphosphate + Formate (R00424, EC 3.5.4.16). Catalysed by GTP cyclohydrolase IB: folE2.
7,8-Dihydroneopterin 3'-triphosphate => 6-Pyruvoyltetrahydropterin. 7,8-Dihydroneopterin 3'-triphosphate <=> 6-Pyruvoyltetrahydropterin + Triphosphate (R04286, EC 4.2.3.12). Catalysed by 6-pyruvoyltetrahydropterin/6-carboxytetrahydropterin synthase: NCTC12225_00417, queD (NCTC12225_02255).
4-Methyl-5-(2-phosphooxyethyl)thiazole + 4-Amino-5-hydroxymethyl-2-methylpyrimidine diphosphate => Thiamin monophosphate. 4-Amino-5-hydroxymethyl-2-methylpyrimidine diphosphate + 4-Methyl-5-(2-phosphooxyethyl)thiazole <=> Diphosphate + Thiamin monophosphate (R03223, EC 2.5.1.3). Catalysed by thiamine-phosphate pyrophosphorylase: thiE.
NAD+ => NADP+. ATP + NAD+ <=> ADP + NADP+ (R00104, EC 2.7.1.23). Catalysed by NAD+ kinase: ppnK (NCTC12225_02065).
Dihydrofolate <=> Folate. Dihydrofolate + NAD+ <=> Folate + NADH + H+ (R02235, EC 1.5.1.3). Catalysed by dihydrofolate reductase: folA.
Folate => Tetrahydrofolate. Tetrahydrofolate + 2 NAD+ <=> Folate + 2 NADH + 2 H+ (R00937, EC 1.5.1.3). Catalysed by dihydrofolate reductase: folA.
Tetrahydrofolate <=> THF-L-glutamate. ATP + Tetrahydrofolate + L-Glutamate <=> ADP + Orthophosphate + THF-L-glutamate (R00942, EC 6.3.2.17). Catalysed by dihydrofolate synthase / folylpolyglutamate synthase: folC.
Folate => Tetrahydrofolate. Tetrahydrofolate + 2 NADP+ <=> Folate + 2 NADPH + 2 H+ (R00940, EC 1.5.1.3). Catalysed by dihydrofolate reductase: folA.
Dihydrofolate <=> Folate. Dihydrofolate + NADP+ <=> Folate + NADPH + H+ (R02236, EC 1.5.1.3). Catalysed by dihydrofolate reductase: folA.
Thiamine => 5-(2-Hydroxyethyl)-4-methylthiazole + 4-Amino-5-hydroxymethyl-2-methylpyrimidine. Thiamine + H2O <=> 4-Amino-5-hydroxymethyl-2-methylpyrimidine + 5-(2-Hydroxyethyl)-4-methylthiazole + H+ (R02133, EC 3.5.99.2). Catalysed by thiaminase (transcriptional activator TenA): tenA_1 (NCTC12225_00530), tenA_2 (NCTC12225_00800).
4-Amino-5-hydroxymethyl-2-methylpyrimidine => 4-Amino-2-methyl-5-(phosphooxymethyl)pyrimidine. ATP + 4-Amino-5-hydroxymethyl-2-methylpyrimidine <=> ADP + 4-Amino-2-methyl-5-(phosphooxymethyl)pyrimidine (R03471, EC 2.7.1.49). Catalysed by hydroxymethylpyrimidine/phosphomethylpyrimidine kinase: thiD.
5-(2-Hydroxyethyl)-4-methylthiazole => 4-Methyl-5-(2-phosphooxyethyl)thiazole. ATP + 5-(2-Hydroxyethyl)-4-methylthiazole <=> ADP + 4-Methyl-5-(2-phosphooxyethyl)thiazole (R04448, EC 2.7.1.50). Catalysed by hydroxyethylthiazole kinase: thiM (NCTC12225_00802).
Enzyme N6-(dihydrolipoyl)lysine <=> Enzyme N6-(lipoyl)lysine. Enzyme N6-(dihydrolipoyl)lysine + NAD+ <=> Enzyme N6-(lipoyl)lysine + NADH + H+ (R07618, EC 1.8.1.4). Catalysed by dihydrolipoyl dehydrogenase: pdhD_1 (NCTC12225_01497), pdhD_2 (NCTC12225_01935).
Pyridoxal <=> Pyridoxal phosphate. ATP + Pyridoxal <=> ADP + Pyridoxal phosphate (R00174, EC 2.7.1.35). Catalysed by pyridoxine kinase: pdxK (NCTC12225_02405).
L-Methionine => S-Adenosyl-L-methionine. Orthophosphate + Diphosphate + S-Adenosyl-L-methionine <=> ATP + L-Methionine + H2O (R00177, EC 2.5.1.6). Catalysed by S-adenosylmethionine synthetase: metK (NCTC12225_01213).
Nicotinate => Nicotinate D-ribonucleotide. Nicotinate D-ribonucleotide + Diphosphate + ADP + Orthophosphate <=> Nicotinate + 5-Phospho-alpha-D-ribose 1-diphosphate + ATP + H2O + H+ (R01724, EC 6.3.4.21). Catalysed by nicotinate phosphoribosyltransferase: pncB (NCTC12225_00898).
Pyridoxine <=> Pyridoxine phosphate. ATP + Pyridoxine <=> ADP + Pyridoxine phosphate (R01909, EC 2.7.1.35). Catalysed by pyridoxine kinase: pdxK.
L-Cysteine => [Enzyme]-S-sulfanylcysteine. [Enzyme]-cysteine + L-Cysteine <=> [Enzyme]-S-sulfanylcysteine + L-Alanine (R07460, EC 2.8.1.7). Catalysed by cysteine desulfurase: iscS_1 (NCTC12225_01294), iscS_2 (NCTC12225_01388).
Octanoic acid => [Lipoyl-carrier protein E2]-N6-octanoyl-L-lysine. ATP + Octanoic acid + Lipoyl-carrier protein E2 <=> [Lipoyl-carrier protein E2]-N6-octanoyl-L-lysine + AMP + Diphosphate (R12429, EC 6.3.1.20). Catalysed by lipoate---protein ligase: lplJ (NCTC12225_02014).
7,8-Dihydrobiopterin => Tetrahydrobiopterin. Tetrahydrobiopterin + NADP+ <=> 7,8-Dihydrobiopterin + NADPH + H+ (R11765, EC 1.5.1.3). Catalysed by dihydrofolate reductase: folA.
THF-polyglutamate <=> THF-polyglutamate. ATP + THF-polyglutamate(n) + L-Glutamate <=> ADP + Orthophosphate + THF-polyglutamate(n+1) (R04241, EC 6.3.2.17). Catalysed by dihydrofolate synthase / folylpolyglutamate synthase: folC.

This pathway is Biosynthesis of cofactors - Staphylococcus delphini.
KEGG pathway sdp01240

Modules complete in this genome
Riboflavin biosynthesis, plants and bacteria, GTP => riboflavin/FMN/FAD (M00125)
Tetrahydrofolate biosynthesis, GTP => THF (M00126)
Adenine ribonucleotide biosynthesis, IMP => ADP,ATP (M00049)
Pyrimidine ribonucleotide biosynthesis, UMP => UDP/UTP,CDP/CTP (M00052)
C1-unit interconversion, prokaryotes (M00140)
Menaquinone biosynthesis, chorismate (+ polyprenyl-PP) => menaquinol (M00116)
Pantothenate biosynthesis, valine/L-aspartate => pantothenate (M00119)
Coenzyme A biosynthesis, pantothenate => CoA (M00120)
Biotin biosynthesis, pimeloyl-ACP/CoA => biotin (M00123)
Biotin biosynthesis, BioW pathway, pimelate => pimeloyl-CoA => biotin (M00577)
Lipoic acid biosynthesis, animals and bacteria, octanoyl-ACP => dihydrolipoyl-H => dihydrolipoyl-E2 (M00883)
Molybdenum cofactor biosynthesis, GTP => molybdenum cofactor (M00880)
Heme biosynthesis, bacteria, glutamyl-tRNA => coproporphyrin III => heme (M00926)
Pyridoxal phosphate biosynthesis, R5P + glyceraldehyde-3P + glutamine => pyridoxal-P (M00916)
